Lactobacillus paracasei subsp. paracasei Lpp70 (Tjmoutinho/Lactobacillus): Exchange and demand reactions
Organism: Lacticaseibacillus paracasei subsp. paracasei Lpp70
96 reactions.

Boundary reactions, extracellular, both ways: H+; L-methionine R-oxide; Pb; Glycine; L-alanylglycine; ala-L-Thr-L; ala-L-glu-L; Salicin; Cd2+; GLUM; D-Fructose; Glycerol-3-phosphate; H2O; Cu2+; D-Mannitol; Cys-Gly; GLCN; NH3; Fe2+; Maltose; Glycerol; Gly-Met; Phosphate; L-Methionine; Choline sulfate; Zn2+; Choline; ala-L-asp-L; Sucrose; Melibiose; Dulcose; Gly-Phe; D-Serine; L-Serine; D-Methionine; N-Acetyl-D-glucosamine; Butyro-betaine; Gly-Cys; Ursin; LACT; XAN; Gly-Gln; Riboflavin; Amylotriose; Sorbitol; D-Alanine; Mg; D-Mannose; Thyminose; L-Lysine; BET; Gly-Tyr; fe3; Na+; Mn2+; Co2+; ARSENOBETAINE; L-Methionine S-oxide; Hg2+; Ala-Leu; gly-asp-L; D-Glucose; TRHL; D-Ribose; crotonobetaine; gly-pro-L; Maltohexaose; Gly-Leu; O2; gly-glu-L; Ala-Gln; Uracil; L-Glutamine; met-L-ala-L; gly-asn-L; K+; Ala-His; Thiamin; CELB; L-Inositol; CO2; Cl-; Spermidine; Sulfate; L-Isoleucine; PAN; Nicotinamide ribonucleotide; Heme; Menaquinone 7; L-Valine; L-Arginine; Folate; Ca2+; ocdca; L-Tryptophan.
Boundary reactions, cytosol, both ways: Biomass.